A KEGG organism pathway
Organism: Listeria monocytogenes EGD-e (serotype 1/2a) (Prokaryotes > Bacteria > Bacilli > Listeria)
The steps and any description are KEGG's general ones. This genome's genes are matched to them by orthology.

## Reaction sequence 1 (genes listed for only part of it)
1. L-Glutamate => 4-Aminobutanoate. L-Glutamate <=> 4-Aminobutanoate + CO2 (R00261, EC 4.1.1.15). Catalysed by glutamate decarboxylase: lmo2363, lmo2434, lmo0447.
2. 4-Aminobutanoate <=> Succinate semialdehyde. Reaction R01648 or R10178. No gene is listed for this step.
3. Succinate semialdehyde => Succinate. Succinate semialdehyde + NAD+ + H2O <=> Succinate + NADH + H+ (R00713, EC 1.2.1.16). Catalysed by succinate-semialdehyde dehydrogenase / glutarate-semialdehyde dehydrogenase: lmo0913. Alternatively: Succinate semialdehyde + NADP+ + H2O <=> Succinate + NADPH + H+ (R00714, EC 1.2.1.16, 1.2.1.79). Catalysed by succinate-semialdehyde dehydrogenase / glutarate-semialdehyde dehydrogenase: lmo0913.

## Further reactions
* Acetyl-CoA <=> Acetoacetyl-CoA. 2 Acetyl-CoA <=> CoA + Acetoacetyl-CoA (R00238, EC 2.3.1.9). Catalysed by acetyl-CoA C-acetyltransferase: lmo1414.
* Acetoacetyl-CoA + Acetyl-CoA => (S)-3-Hydroxy-3-methylglutaryl-CoA. (S)-3-Hydroxy-3-methylglutaryl-CoA + CoA <=> Acetyl-CoA + H2O + Acetoacetyl-CoA (R01978, EC 2.3.3.10). Catalysed by hydroxymethylglutaryl-CoA synthase: lmo1415.
* Pyruvate => Acetyl-CoA. Acetyl-CoA + Formate <=> CoA + Pyruvate (R00212, EC 2.3.1.54). Catalysed by formate C-acetyltransferase: pflB (lmo1406), pflA (lmo1917).
* Pyruvate => (S)-2-Acetolactate. (S)-2-Acetolactate + CO2 <=> 2 Pyruvate (R00226, EC 2.2.1.6). Catalysed by acetolactate synthase I/II/III large subunit: ilvB (lmo1984), alsS (lmo2006); acetolactate synthase I/III small subunit: ilvH (lmo1985).
* (S)-2-Acetolactate => (R)-Acetoin. (S)-2-Acetolactate <=> (R)-Acetoin + CO2 (R02948, EC 4.1.1.5). Catalysed by acetolactate decarboxylase: lmo1992.
* Pyruvate => Acetyl-CoA. 2 Reduced ferredoxin + Acetyl-CoA + CO2 + 2 H+ <=> 2 Oxidized ferredoxin + Pyruvate + CoA (R01196, EC 1.2.7.1). Catalysed by pyruvate-ferredoxin/flavodoxin oxidoreductase: nifJ (lmo0829).
* Butanal => Butanoyl-CoA. Butanal + CoA + NAD+ <=> Butanoyl-CoA + NADH + H+ (R01172, EC 1.2.1.10). Catalysed by acetaldehyde dehydrogenase (acetylating): lmo1179; acetaldehyde dehydrogenase / alcohol dehydrogenase: lmo1634.
* Butanoyl-CoA <=> Butanoylphosphate. Butanoyl-CoA + Orthophosphate <=> CoA + Butanoylphosphate (R01174, EC 2.3.1.19). Catalysed by phosphate butyryltransferase: lmo1369.
* Butanoic acid <=> Butanoylphosphate. ATP + Butanoic acid <=> ADP + Butanoylphosphate (R01688, EC 2.7.2.7). Catalysed by butyrate kinase: lmo1370.

## Compounds on the reference map, across all species
Pyruvate; Acetyl-CoA; L-Glutamate; 2-Oxoglutarate; Succinate; Succinyl-CoA; Fumarate; Methanol; Butanoyl-CoA; Acetoacetate; Acetone; Succinate semialdehyde; Butanoic acid; Acetoacetyl-CoA; 4-Aminobutanoate; (S)-3-Hydroxy-3-methylglutaryl-CoA; (R)-Malate; Diacetyl; (R)-Acetoin; Crotonoyl-CoA; 4-Hydroxybutanoic acid; (R)-3-Hydroxybutanoate; (S)-3-Hydroxybutanoyl-CoA; Maleic acid; Butanal; (S)-Acetoin; Propan-2-ol; Vinylacetyl-CoA; Glutaconyl-1-CoA; Butanoylphosphate; 2-Hydroxyglutarate; (R,R)-Butane-2,3-diol; (S,S)-Butane-2,3-diol; 2-Hydroxyglutaryl-CoA; (R)-3-Hydroxybutanoyl-CoA; (R)-3-((R)-3-Hydroxybutanoyloxy)butanoate; (S)-2-Acetolactate; 1-Butanol; Poly-beta-hydroxybutyrate; 3-Butynoate; 3-Butyn-1-al; 3-Butyn-1-ol; 4-Hydroxybutyryl-CoA; Methyl acetate; meso-2,3-Butanediol; Propane; Butane

Name of this pathway: Butanoate metabolism - Listeria monocytogenes EGD-e (serotype 1/2a)
KEGG pathway lmo00650
Class: Metabolism > Carbohydrate metabolism

## Related pathways
* Glycolysis / Gluconeogenesis; Citrate cycle (TCA cycle); Alanine, aspartate and glutamate metabolism; Arginine and proline metabolism; Pyruvate metabolism; Vitamin B6 metabolism
